Cardiolipin Biosynthesis CL(10:0/a-13:0/17:0/18:2(9Z,11Z)) (SMP0179235, PW180927)

Organism: Homo sapiens
Category: Metabolite Pathway / Metabolic

Summary
Cardiolipin (CL) is an important component of the inner mitochondrial membrane where it constitutes about 20% of the total lipid composition. It is essential for the optimal function of numerous enzymes that are involved in mitochondrial energy metabolism (Wikipedia). Cardiolipin biosynthesis occurs mainly in the mitochondria, but there also exists an alternative synthesis route for CDP-diacylglycerol that takes place in the endoplasmic reticulum. This second route may supplement this pathway. All membrane-localized enzymes are coloured dark green in the image. First, dihydroxyacetone phosphate (or glycerone phosphate) from glycolysis is used by the cytosolic enzyme glycerol-3-phosphate dehydrogenase [NAD(+)] to synthesize sn-glycerol 3-phosphate. Second, the mitochondrial outer membrane enzyme glycerol-3-phosphate acyltransferase esterifies an acyl-group to the sn-1 position of sn-glycerol 3-phosphate to form 1-acyl-sn-glycerol 3-phosphate (lysophosphatidic acid or LPA). Third, the enzyme 1-acyl-sn-glycerol-3-phosphate acyltransferase converts LPA into phosphatidic acid (PA or 1,2-diacyl-sn-glycerol 3-phosphate) by esterifying an acyl-group to the sn-2 position of the glycerol backbone. PA is then transferred to the inner mitochondrial membrane to continue cardiolipin synthesis. Fourth, magnesium-dependent phosphatidate cytidylyltransferase catalyzes the conversion of PA into CDP-diacylglycerol. Fifth, CDP-diacylglycerol--glycerol-3-phosphate 3-phosphatidyltransferase synthesizes phosphatidylglycerophosphate (PGP). Sixth, phosphatidylglycerophosphatase and protein-tyrosine phosphatase dephosphorylates PGP to form phosphatidylglycerol (PG). Last, cardiolipin synthase catalyzes the synthesis of cardiolipin by transferring a phosphatidyl group from a second CDP-diacylglycerol to PG. It requires a divalent metal cation cofactor.

References
PMID 16678169, PMID 21173190, PMID 22409430, PMID 16460752, PMID 24549054, PMID 7772607, PMID 14702039, PMID 17974005